Valine, leucine and isoleucine degradation in an organism or community that the file does not name
Subsystem of 699034.5.PATRIC.KEGGprot.bhi (csbl/cdifficile_diet_interactions), a genome-scale metabolic model of an organism or community that the file does not name. It holds 6 reactions and 3 genes.
The model file names no subsystems; reactions are grouped by the subsystem or pathway that their identifiers have in BiGG, VMH, KEGG or MetaCyc, so a group may be only a fragment of its pathway.
Identifiers like cdc:CD196_2070 are KEGG genes, often of other species, which seem to stand in for this genome's matching genes.

reaction | equation | compartment | EC | gene rule | PMID
rxn32720_c: (S)-Methylmalonate semialdehyde:NAD+ oxidoreductase | 3-Oxo-2-methylpropanoate + H2O + NAD ⇌ Methylmalonate + NADH + 2 H+ | cytosol | 1.2.1.3 | cdc:CD196_2070 | -
rxn27956_c: Isovaleryl-Coa Dehydrogenase | Isovaleryl-CoA + FAD ⇌ Dimethylacryloyl-CoA + FADH2 | cytosol | 1.3.8.4, 1.3.99.10, 1.3.99.3 | psyt:DSAG12_01122 | -
rxn35554_c: 3-methyl-2-oxobutanoate dehydrogenase, 4-Methyl-2-oxopentanoate transforming | 4MOP + TPP + H+ ⇌ 3-Methyl-1-hydroxybutyl-TPP + CO2 | cytosol | 1.2.4.4 | vbs:EGM51_15505 | -
rxn35553_c: 3-methyl-2-oxobutanoate dehydrogenase, 3-Methyl-2-oxopentanoate transforming | 3MOP + TPP + H+ ⇌ 2-Methyl-1-hydroxybutyl-TPP + CO2 | cytosol | 1.2.4.4 | vbs:EGM51_15505 | -
rxn35551_c: 3-methyl-2-oxobutanoate dehydrogenase, 2-Methyl-1-hydroxypropyl-ThPP transforming | 2-Methyl-1-hydroxypropyl-TPP + Lipoamide ⇌ TPP + S-(2-Methylpropionyl)-dihydrolipoamide | cytosol | 1.2.4.4 | vbs:EGM51_15505 | -
rxn35549_c: 3-methyl-2-oxobutanoate dehydrogenase | TPP + H+ + 3-Methyl-2-oxobutanoate ⇌ CO2 + 2-Methyl-1-hydroxypropyl-TPP | cytosol | 1.2.4.4 | vbs:EGM51_15505 | -